One subsystem of iFS431 (IdunBurgos/Ruminiclostridium-cellullolyticum-model-final), a genome-scale metabolic model of Clostridium acetobutylicum ATCC 824: 8 reactions and 9 genes.
The model file names no subsystems; reactions are grouped by the subsystem or pathway that their identifiers have in BiGG, VMH, KEGG or MetaCyc, so a group may be only a fragment of its pathway.

1. phosphate transport in via three Na symporter
   Phosphate [extracellular] + 3 Na+ [extracellular] -> Phosphate [cytoplasm] + 3 Na+ [cytoplasm]
   Genes: CAC3093 and CAC3094

2. Cobalt transport via ABC system
   ATP [cytoplasm] + H2O [cytoplasm] + Co2+ [extracellular] -> ADP [cytoplasm] + H+ [cytoplasm] + Phosphate [cytoplasm] + Co2+ [cytoplasm]
   Genes: CAC0771 and CAC0772 and CAC0773

3. ammonium transport via diffusion
   NH3 [extracellular] <-> NH3 [cytoplasm]
   Genes: CAC0682

4. sodium transport out via proton antiport
   H+ [extracellular] + Na+ [cytoplasm] -> H+ [cytoplasm] + Na+ [extracellular]
   Genes: CAC0444 or or CP0140

5. L-glutamate transport in via proton symport
   H+ [extracellular] + L-Glutamate [extracellular] -> H+ [cytoplasm] + L-Glutamate [cytoplasm]
   Genes: CAC1783

6. CO2 transport out via diffusion
   CO2 [extracellular] <-> CO2 [cytoplasm]

7. Butyrate transport via proton symport, reversible
   H+ [extracellular] + Butyrate [extracellular] <-> H+ [cytoplasm] + Butyrate [cytoplasm]

8. pyruvate transport in via proton symport
   H+ [extracellular] + Pyruvate [extracellular] <-> H+ [cytoplasm] + Pyruvate [cytoplasm]

Genes: CAC3093, CAC3094, CAC0771, CAC0772, CAC0773, CAC0682, CAC0444, CP0140, CAC1783

Subsystem: Transport, extracellular